One subsystem of iIT341_active (SystemsBioinformatics/ecmtool), a genome-scale metabolic model of Helicobacter pylori 26695: 8 reactions and 6 genes.
The model file names no subsystems; reactions are grouped by the subsystem or pathway that their identifiers have in BiGG, VMH, KEGG or MetaCyc, so a group may be only a fragment of its pathway.

1. 3-deoxy -D-manno-octulosonic -acid 8-phosphate synthase, EC 2.5.1.55
   D-Arabinose 5-phosphate + H2O + Phosphoenolpyruvate → 3-Deoxy-D-manno-octulosonate 8-phosphate + Phosphate  (cytosol)
   Genes: HP0003

2. 3-deoxy-manno-octulosonate-8-phosphatase, EC 3.1.3.45
   H2O + 3-Deoxy-D-manno-octulosonate 8-phosphate → 3-Deoxy-D-manno-2-octulosonate + Phosphate  (cytosol)

3. 3-deoxy-manno-octulosonate cytidylyltransferase, EC 2.7.7.38
   CTP + 3-Deoxy-D-manno-2-octulosonate → CMP-3-deoxy-D-manno-octulosonate + Diphosphate  (cytosol)
   Genes: HP0230

4. Sedoheptulose 7-phosphate isomerase, EC 5.3.1.28
   Sedoheptulose 7-phosphate → D-Glycero-D-manno-heptose 7-phosphate  (cytosol)
   Genes: HP0857

5. D-glycero-D-manno-heptose 7-phosphate kinase
   ATP + D-Glycero-D-manno-heptose 7-phosphate → ADP + D-Glycero-D-manno-heptose 1,7-bisphosphate + H+  (cytosol)
   Genes: HP0858

6. D-glycero-D-manno-heptose 1,7-bisphosphate phosphatase
   D-Glycero-D-manno-heptose 1,7-bisphosphate + H2O → D-Glycero-D-manno-heptose 1-phosphate + Phosphate  (cytosol)
   Genes: HP0860

7. D-glycero-D-manno-hepose 1-phosphate adenyltransferase, EC 2.7.7.70
   ATP + D-Glycero-D-manno-heptose 1-phosphate + H+ → ADP-D-glycero-D-manno-heptose + Diphosphate  (cytosol)
   Genes: HP0858

8. ADP-D-glycero-D-manno-heptose epimerase, EC 5.1.3.20
   ADP-D-glycero-D-manno-heptose → ADP-L-glycero-D-manno-heptose  (cytosol)
   Genes: HP0859

Subsystem: Lipopolysaccharide Biosynthesis / Recycling